AGORA2 Escherichia coli O104 H4 str 2011C 3493: Glutamate metabolism
Organism: Escherichia coli O104 H4 str 2011C 3493
13 reactions and 27 genes.

- D-Glutamate <-> 5-Oxo-D-proline + Water in the cytosol. D-Glutamate hydro-lyase (cyclizing), encoded by O3K_06435.
- D-Glutamate <-> L-glutamate in the cytosol. glutamate racemase (EC 5.1.1.3), encoded by 1133852.3.5022.peg. MetaNetX MNXR31606.
- 4-Aminobutanoate + 2-Oxoglutarate <-> L-glutamate + Succinic semialdehyde in the cytosol. 4-aminobutyrate transaminase (EC 2.6.1.19), encoded by O3K_13820 or O3K_06240. MetaNetX MNXR30569.
- 2-Oxoglutarate + L-alanine <-> L-glutamate + Pyruvate in the cytosol. L-Alanine Transaminase (EC 2.6.1.2), encoded by 1133852.3.1686.peg. Rhea 19456; KEGG R00258; MetaNetX MNXR95698.
- ATP + L-glutamate + proton <-> ADP + L-Glutamyl 1-phosphate in the cytosol. ATP:L-glutamate 1-phosphotransferase, encoded by YP_006777688.1 or O3K_04840.
- ATP + L-glutamate + Ammonium -> ADP + L-glutamine + proton + hydrogenphosphate in the cytosol. Glutamine Synthetase (EC 6.3.1.2), encoded by 1133852.3.5132_18.peg. Rhea 16172; KEGG R00253; MetaNetX MNXR100024.
- L-glutamine + Water -> L-glutamate + Ammonium in the cytosol. glutaminase (EC 1.4.1.13, 1.4.7.1, 3.5.1.2, 3.5.1.38, 4.3.3.6, 6.3.4.2, 6.3.5.2, 6.3.5.4, 6.3.5.5), encoded by 1133852.3.2669.peg or 1133852.3.3970.peg. Rhea 15892; KEGG R00256; MetaNetX MNXR100030.
- L-glutamate + proton -> 4-Aminobutanoate + Carbon dioxide in the cytosol. Glutamate Decarboxylase (EC 4.1.1.15), encoded by (O3K_01315 or YP_006776995.1 or YP_006776994.1 or O3K_13030 or YP_006779296.1 or O3K_01310) or (YP_006777671.1 or YP_006781307.1). Rhea 17788; KEGG R00261; MetaNetX MNXR95942.
- L-glutamate + Water + Nicotinamide adenine dinucleotide phosphate <-> 2-Oxoglutarate + proton + Nicotinamide adenine dinucleotide phosphate - reduced + Ammonium in the cytosol. glutamate dehydrogenase (NADP) (EC 1.4.1.4), encoded by 1133852.3.2324_8.peg. MetaNetX MNXR82980.
- 2 L-glutamate + Nicotinamide adenine dinucleotide phosphate <-> 2-Oxoglutarate + L-glutamine + proton + Nicotinamide adenine dinucleotide phosphate - reduced in the cytosol. L-Glutamate:NADP+ oxidoreductase (transaminating) (EC 1.4.1.13), encoded by O3K_02880 and (O3K_02875 or O3K_06375). MetaNetX MNXR31609.
- 2-Oxoglutarate + L-glutamine + proton + Nicotinamide adenine dinucleotide - reduced -> 2 L-glutamate + Nicotinamide adenine dinucleotide in the cytosol. glutamate synthase (NADH2) (EC 1.4.1.13), encoded by 1133852.3.1058_2.peg or 1133852.3.1494_2.peg or 1133852.3.594_2.peg or 1133852.3.595_1.peg. MetaNetX MNXR31608.
- 1-Pyrroline-5-carboxylate + 2 Water + Nicotinamide adenine dinucleotide -> L-glutamate + proton + Nicotinamide adenine dinucleotide - reduced in the cytosol. 1-pyrroline-5-carboxylate dehydrogenase (EC 1.5.1.12), encoded by O3K_15915. MetaNetX MNXR69619.
- L-Glutamate 5-semialdehyde + Water + Nicotinamide adenine dinucleotide -> L-glutamate + 2 proton + Nicotinamide adenine dinucleotide - reduced in the cytosol. 1-pyrroline-5-carboxylate dehydrogenase (EC 1.5.1.12), encoded by O3K_15915. MetaNetX MNXR32297.

Genes: O3K_13820, O3K_06240, 1133852.3.1686.peg, YP_006777688.1, O3K_04840, 1133852.3.5132_18.peg, O3K_01315, YP_006776995.1, YP_006776994.1, O3K_13030, YP_006779296.1, O3K_01310, YP_006777671.1, YP_006781307.1, 1133852.3.2324_8.peg, O3K_06435, 1133852.3.2669.peg, 1133852.3.3970.peg, O3K_02880, O3K_02875, O3K_06375, 1133852.3.5022.peg, 1133852.3.1058_2.peg, 1133852.3.1494_2.peg, 1133852.3.594_2.peg, 1133852.3.595_1.peg, O3K_15915